1343071.3 (emmamglass/ProbioticsAndWomensHealth): Terpenoid backbone biosynthesis
Organism: Acinetobacter nosocomialis M2
10 reactions and 9 genes.
The model file names no subsystems; reactions are grouped by the subsystem or pathway that their identifiers have in BiGG, VMH, KEGG or MetaCyc, so a group may be only a fragment of its pathway.
The model names genes by KEGG entries, such as ano:RR32_14025. These are probably homologs, not this organism's own genes.

- 4--cytidine5-diphospho-2-C-methyl-D-erythritol + ATP ⇌ 2-phospho-4--cytidine5-diphospho-2-C-methyl-D-erythritol + ADP + H+ in the cytosol. Cdp-Me Kinase (EC 2.7.1.148), encoded by ano:RR32_14025.
- 2-C-methyl-D-erythritol2-4-cyclodiphosphate + CMP → 2-phospho-4--cytidine5-diphospho-2-C-methyl-D-erythritol in the cytosol. 2-C-methyl-D-erythritol 2,4-cyclodiphosphate synthase (EC 4.6.1.12), encoded by ano:RR32_07905.
- 2 H+ + 2-C-methyl-D-erythritol2-4-cyclodiphosphate + 2 Reducedferredoxin ⇌ H2O + 1-Hydroxy-2-methyl-2-butenyl 4-diphosphate + 2 Oxidizedferredoxin in the cytosol. (E)-4-hydroxy-3-methylbut-2-en-1-yl-diphosphate:oxidized ferredoxin (EC 1.17.7.1), encoded by acb:A1S_0502.
- 1-Hydroxy-2-methyl-2-butenyl 4-diphosphate + NADH + H+ → DMAPP + H2O + NAD in the cytosol. (E)-4-hydroxy-3-methylbut-2-en-1-yl diphosphate reductase (EC 1.17.1.2), encoded by sth:STH1670 or ano:RR32_01725.
- Isopentenyldiphosphate + DMAPP → PPi + H+ + Geranyldiphosphate in the cytosol. (2E,6E)-farnesyl diphosphate synthetase (EC 2.5.1.1), encoded by abaz:P795_3335.
- Geranyldiphosphate + Isopentenyldiphosphate → PPi + H+ + Farnesyldiphosphate in the cytosol. (2E,6E)-farnesyl diphosphate synthase (EC 2.5.1.10), encoded by abaz:P795_3335.
- Farnesyldiphosphate + 5 Isopentenyldiphosphate → Farnesylfarnesylgeraniol + 5 PPi + 5 H+ in the cytosol. (2E,6E)-Farnesyl-Diphosphate:Isopentenyl-Diphosphate Farnesyltranstransferase (Adding 5 Isopentenyl Units) (EC 2.5.1.90), encoded by abm:ABSDF0741.
- NADPH + H+ + 1-Hydroxy-2-methyl-2-butenyl 4-diphosphate → Isopentenyldiphosphate + H2O + NADP in the cytosol. (E)-4-hydroxy-3-methylbut-2-en-1-yl diphosphate reductase (EC 1.17.1.2), encoded by sth:STH1670 or ano:RR32_01725.
- trans,trans,cis-Geranylgeranyl diphosphate + 7 Isopentenyldiphosphate → 7 PPi + 7 H+ + Bactoprenyl diphosphate in the cytosol. Di-Trans,Poly-Cis-Decaprenyl-Diphosphate:Isopentenyl-Diphosphate (EC 2.5.1.31), encoded by ano:RR32_07950.
- 2-C-methyl-D-erythritol4-phosphate + NADP ⇌ NADPH + H+ + 1-deoxy-D-xylulose5-phosphate in the cytosol. 1-Deoxy-D-xylulose-5-phosphate isomeroreductase (EC 1.1.1.267), encoded by ano:RR32_07960.

Genes: ano:RR32_14025, ano:RR32_07905, sth:STH1670, ano:RR32_01725, ano:RR32_07950, abm:ABSDF0741, acb:A1S_0502, abaz:P795_3335, ano:RR32_07960